A KEGG organism pathway
Organism: Chlamydia trachomatis D/SotonD6 (Prokaryotes > Bacteria > Chlamydiota > Chlamydia)
The steps and any description are KEGG's general ones. This genome's genes are matched to them by orthology.

Reaction sequence 1 (genes listed for only part of it)
1) D-Glyceraldehyde 3-phosphate + Pyruvate <=> 1-Deoxy-D-xylulose 5-phosphate. Pyruvate + D-Glyceraldehyde 3-phosphate <=> 1-Deoxy-D-xylulose 5-phosphate + CO2 (R05636, EC 2.2.1.7). Catalysed by 1-deoxy-D-xylulose-5-phosphate synthase: SOTOND6_00346.
2) 1-Deoxy-D-xylulose 5-phosphate => 2-C-Methyl-D-erythritol 4-phosphate. 2-C-Methyl-D-erythritol 4-phosphate + NADP+ <=> 1-Deoxy-D-xylulose 5-phosphate + NADPH + H+ (R05688, EC 1.1.1.267). Catalysed by 1-deoxy-D-xylulose-5-phosphate reductoisomerase: SOTOND6_00074.
3) 2-C-Methyl-D-erythritol 4-phosphate => 4-(Cytidine 5'-diphospho)-2-C-methyl-D-erythritol. 2-C-Methyl-D-erythritol 4-phosphate + CTP <=> 4-(Cytidine 5'-diphospho)-2-C-methyl-D-erythritol + Diphosphate (R05633, EC 2.7.7.60). Catalysed by 2-C-methyl-D-erythritol 4-phosphate cytidylyltransferase: SOTOND6_00486.
4) 4-(Cytidine 5'-diphospho)-2-C-methyl-D-erythritol => 2-Phospho-4-(cytidine 5'-diphospho)-2-C-methyl-D-erythritol. 4-(Cytidine 5'-diphospho)-2-C-methyl-D-erythritol + ATP <=> 2-Phospho-4-(cytidine 5'-diphospho)-2-C-methyl-D-erythritol + ADP (R05634, EC 2.7.1.148). Catalysed by 4-diphosphocytidyl-2-C-methyl-D-erythritol kinase: SOTOND6_00857.
5) 2-Phospho-4-(cytidine 5'-diphospho)-2-C-methyl-D-erythritol => 2-C-Methyl-D-erythritol 2,4-cyclodiphosphate. 2-Phospho-4-(cytidine 5'-diphospho)-2-C-methyl-D-erythritol <=> 2-C-Methyl-D-erythritol 2,4-cyclodiphosphate + CMP (R05637, EC 4.6.1.12). Catalysed by 2-C-methyl-D-erythritol 2,4-cyclodiphosphate synthase: SOTOND6_00457.
6) 2-C-Methyl-D-erythritol 2,4-cyclodiphosphate => 1-Hydroxy-2-methyl-2-butenyl 4-diphosphate. 2-C-Methyl-D-erythritol 2,4-cyclodiphosphate + 2 Reduced ferredoxin <=> 1-Hydroxy-2-methyl-2-butenyl 4-diphosphate + H2O + 2 Oxidized ferredoxin (R08689, EC 1.17.7.1). Catalysed by (E)-4-hydroxy-3-methylbut-2-enyl-diphosphate synthase: SOTOND6_00059. Alternatively: 1-Hydroxy-2-methyl-2-butenyl 4-diphosphate + H2O + Oxidized flavodoxin <=> 2-C-Methyl-D-erythritol 2,4-cyclodiphosphate + Reduced flavodoxin (R10859, EC 1.17.7.3). Catalysed by (E)-4-hydroxy-3-methylbut-2-enyl-diphosphate synthase: SOTOND6_00059.
7) 1-Hydroxy-2-methyl-2-butenyl 4-diphosphate => Isopentenyl diphosphate. 1-Hydroxy-2-methyl-2-butenyl 4-diphosphate + 2 Reduced ferredoxin + 2 H+ <=> Isopentenyl diphosphate + 2 Oxidized ferredoxin + H2O (R05884, EC 1.17.7.4). Catalysed by 4-hydroxy-3-methylbut-2-en-1-yl diphosphate reductase: SOTOND6_00917.
8) Isopentenyl diphosphate <=> Dimethylallyl diphosphate. Reaction R01123. No gene is listed for this step.

Reaction sequence 2
1) Dimethylallyl diphosphate + Isopentenyl diphosphate => Geranyl diphosphate. Dimethylallyl diphosphate + Isopentenyl diphosphate <=> Diphosphate + Geranyl diphosphate (R01658, EC 2.5.1.1). Catalysed by geranylgeranyl diphosphate synthase, type II: SOTOND6_00664.
2) Geranyl diphosphate + Isopentenyl diphosphate => trans,trans-Farnesyl diphosphate. Geranyl diphosphate + Isopentenyl diphosphate <=> Diphosphate + trans,trans-Farnesyl diphosphate (R02003, EC 2.5.1.10). Catalysed by geranylgeranyl diphosphate synthase, type II: SOTOND6_00664.
3) trans,trans-Farnesyl diphosphate + Isopentenyl diphosphate => Geranylgeranyl diphosphate. trans,trans-Farnesyl diphosphate + Isopentenyl diphosphate <=> Diphosphate + Geranylgeranyl diphosphate (R02061, EC 2.5.1.29). Catalysed by geranylgeranyl diphosphate synthase, type II: SOTOND6_00664.

Further reactions
  trans-Anhydromevalonate 5-phosphate => Isopentenyl phosphate. trans-Anhydromevalonate 5-phosphate <=> Isopentenyl phosphate + CO2 (R12895, EC 4.1.1.126). Catalysed by flavin prenyltransferase: SOTOND6_00227.
  1-Hydroxy-2-methyl-2-butenyl 4-diphosphate => Dimethylallyl diphosphate. Dimethylallyl diphosphate + 2 Oxidized ferredoxin + H2O <=> 1-Hydroxy-2-methyl-2-butenyl 4-diphosphate + 2 Reduced ferredoxin + 2 H+ (R08210, EC 1.17.7.4). Catalysed by 4-hydroxy-3-methylbut-2-en-1-yl diphosphate reductase: SOTOND6_00917.
  trans,trans-Farnesyl diphosphate => di-trans,poly-cis-Undecaprenyl diphosphate. trans,trans-Farnesyl diphosphate + 8 Isopentenyl diphosphate <=> di-trans,poly-cis-Undecaprenyl diphosphate + 8 Diphosphate (R06447, EC 2.5.1.31). Catalysed by undecaprenyl diphosphate synthase: SOTOND6_00474.

Compounds on the reference map, across all species
Pyruvate; Acetyl-CoA; D-Glyceraldehyde 3-phosphate; Isopentenyl diphosphate; Dimethylallyl diphosphate; Acetoacetyl-CoA; Geranyl diphosphate; Geranylgeranyl diphosphate; (S)-3-Hydroxy-3-methylglutaryl-CoA; (R)-Mevalonate; trans,trans-Farnesyl diphosphate; (R)-5-Phosphomevalonate; (2E,6E)-Farnesol; (R)-5-Diphosphomevalonate; all-trans-Hexaprenyl diphosphate; cis-1,4-Polyisoprene; 2-trans,6-trans-Farnesal; all-trans-Nonaprenyl diphosphate; all-trans-Octaprenyl diphosphate; all-trans-Heptaprenyl diphosphate; Protein C-terminal S-farnesyl-L-cysteine; di-trans,poly-cis-Undecaprenyl diphosphate; Protein C-terminal S-farnesyl-L-cysteine methyl ester; Phytyl diphosphate; ditrans,polycis-Polyprenyl diphosphate; Polyprenol; 2-C-Methyl-D-erythritol 4-phosphate; 4-(Cytidine 5'-diphospho)-2-C-methyl-D-erythritol; 2-Phospho-4-(cytidine 5'-diphospho)-2-C-methyl-D-erythritol; 1-Deoxy-D-xylulose 5-phosphate; 2-C-Methyl-D-erythritol 2,4-cyclodiphosphate; 1-Hydroxy-2-methyl-2-butenyl 4-diphosphate; Isoprene; 2-cis,6-trans-Farnesyl diphosphate; all-trans-Decaprenyl diphosphate; trans,octacis-Decaprenyl diphosphate; Farnesylcysteine; 2-cis,6-cis-Farnesyl diphosphate; tritrans,heptacis-Undecaprenyl diphosphate; trans,polycis-Polyprenyl diphosphate; S-Farnesyl protein; trans,trans-Farnesyl phosphate; Isopentenyl phosphate; (R)-Mevalonate 3-phosphate; (R)-Mevalonate 3,5-bisphosphate; trans-Anhydromevalonate 5-phosphate

Name of this pathway: Terpenoid backbone biosynthesis - Chlamydia trachomatis D/SotonD6
KEGG pathway ctrt00900
Class: Metabolism > Metabolism of terpenoids and polyketides

Terpenoids, also known as isoprenoids, are a large class of natural products consisting of isoprene (C5) units. There are two biosynthetic pathways, the mevalonate pathway and the non-mevalonate pathway or the MEP/DOXP pathway, for the terpenoid building blocks: isopentenyl diphosphate (IPP) and dimethylallyl diphosphate (DMAPP). The action of prenyltransferases then generates higher-order building blocks: geranyl diphosphate (GPP), farsenyl diphosphate (FPP), and geranylgeranyl diphosphate (GGPP), which are the precursors of monoterpenoids (C10), sesquiterpenoids (C15), and diterpenoids (C20), respectively. Condensation of these building blocks gives rise to the precursors of sterols (C30) and carotenoids (C40). The MEP/DOXP pathway is absent in higher animals and fungi, but in green plants the MEP/DOXP and mevalonate pathways co-exist in separate cellular compartments. The MEP/DOXP pathway, operating in the plastids, is responsible for the formation of essential oil monoterpenes and linalyl acetate, some sesquiterpenes, diterpenes, and carotenoids and phytol. The mevalonate pathway, operating in the cytosol, gives rise to triterpenes, sterols, and most sesquiterpenes.

Related pathways
  Glycolysis / Gluconeogenesis; Ubiquinone and other terpenoid-quinone biosynthesis; Cysteine and methionine metabolism
